1249655.3 (emmamglass/PATHGENN): Reactions with no subsystem
Organism: Ehrlichia chaffeensis str. Saint Vincent
73 reactions and 35 genes.
The model names genes by KEGG entries, such as noh:G5V57_01460. These are probably homologs, not this organism's own genes.

1. dTDPglucose 4-epimerase (rxn32605_c), EC 5.1.3.2
   dTDPglucose <=> dTDP-galactose  (cytosol)
   Genes: noh:G5V57_01460

2. 4-(phosphonooxy)threonine:NAD oxidoreductase (rxn11663_c), EC 1.1.1.262
   NAD + 4-(Phosphonooxy)-threonine => NADH + CO2 + 3-Amino-2-oxopropyl phosphate  (cytosol)
   Genes: rhj:HZY79_12550

3. ATP:adenylylsulfate 3'-phosphotransferase (rxn03372_c), EC 2.7.1.25
   Adenylylselenate + ATP <=> 3'-Phosphoadenylylselenate + ADP + H+  (cytosol)
   Genes: cdq:BOQ54_18705 or star:G3545_22785 or rpe:RPE_1761

4. Pled (rxn26310_c), EC 2.7.7.65
   2 GTP <=> cdiGMP + 2 PPi + 2 H+  (cytosol)
   Genes: ech:ECH_0773 or pht:BLM14_10260

5. Cytochrome C Oxidase (rxn33884_c), EC 1.7.2.1, 1.9.3.1
   O2 + 4 H+ + 4 Cytochrome c2+ <=> 2 H2O + 4 Cytochrome c3+  (cytosol)
   Genes: echj:ECHJAX_0162 or ech:ECH_1003 or rhj:HZY79_01585 or adn:Alide_3614 or ech:ECH_0029 or bgp:BGL_1c33450

6. Aconitate Hydratase, Glyoxysome (rxn35518_c), EC 4.2.1.3
   Citrate <=> Isocitrate  (cytosol)
   Genes: ech:ECH_1031

7. Atp:L-Selenomethione S-Adenosyltransferase (rxn03264_c), EC 2.5.1.6
   H2O + ATP + Selenomethionine <=> Se-Adenosylselenomethionine + Phosphate + PPi + H+  (cytosol)
   Genes: ech:ECH_0018

8. [enzyme]-S-sulfanylcysteine:tRNA-uridine sulfurtransferase(ATP-hydrolysing) (rxn14132_c), EC 2.8.1.4
   tRNA uridine + C15812 + ATP <=> tRNA containing s2U + C15811 + PPi + AMP  (cytosol)
   Genes: ech:ECH_0872 or rxy:Rxyl_1354

9. Dihydrolipoamide Dehydrogenase (rxn38078_c), EC 1.8.1.4
   Dihydrolipoamide + NAD <=> Lipoamide + NADH + H+  (cytosol)
   Genes: ech:ECH_0509 or ech:ECH_0992

10. PYRUVATEDECARB-RXN (rxn38276_c), EC 1.2.4.1
   Pyruvate + H+ + Lipoamide => S-Acetyldihydrolipoamide + CO2  (cytosol)
   Genes: echa:ECHHL_0923 or ech:ECH_0220

11. 3-Methyl-2-Oxobutanoate:Lipoamide Oxidoreductase(Decarboxylating And Acceptor-2-Methylpropanoylating) (rxn30541_c), EC 1.2.4.4
   3-Methyl-2-oxobutanoate + H+ + Lipoamide => S-(2-Methylpropionyl)-dihydrolipoamide + CO2  (cytosol)
   Genes: phm:PSMK_10410

12. 2-oxoisovalerate dehydrogenase, putative / 3-methyl-2-oxobutanoate dehydrogenase, putative / branched-chain alpha-keto acid dehydrogenase E1 alpha subunit, putative (rxn31250_c), EC 1.2.4.4
   2-Oxo-3-methylvalerate + H+ + Lipoamide <=> S-(2-Methylbutanoyl)-dihydrolipoamide + CO2  (cytosol)
   Genes: phm:PSMK_10410

13. O3-Acetyl-L-serine acetate-lyase (adding hydrogen sulfide) (rxn33241_c), EC 2.5.1.47, 2.5.1.49
   H2S2O3 + O-Acetyl-L-serine + trdrd <=> Sulfite + Acetate + H+ + L-Cysteine + trdox  (cytosol)
   Genes: thap:FNC98_15825

14. Hydrogen Sulfide Nadp Oxidoreductase (rxn31408_c)
   3 H2O + NADP + H2S <=> NADPH + 5 H+ + Sulfite  (cytosol)

15. Protein biosynthesis (protein_rxn)
   0.05 L-Histidine + 0.5 L-Valine + 0.5 L-Alanine + 0.25 L-Arginine + 0.5 L-Asparagine + 0.5 L-Aspartate + 0.05 L-Cysteine + 0.25 L-Glutamine + 0.5 L-Glutamate + 0.5 Glycine + 0.5 L-Isoleucine + 0.5 L-Leucine + 0.5 L-Lysine + 0.25 L-Methionine + 0.5 L-Phenylalanine + 0.25 L-Proline + 0.5 L-Serine + 0.5 L-Threonine + 0.05 L-Tryptophan + 0.25 L-Tyrosine + H2O + 20 ATP => Protein biosynthesis + 20 ADP + 20 Phosphate  (cytosol)

16. Biomass Reaction (biomass_GmNeg)
   0.4 Protein biosynthesis + 0.15 RNA transcription + 0.05 DNA replication + 0.05 Lipid + 0.2 Cofactor Pool + 20 H2O + 20 ATP => Biomass + 20 ADP + 20 Phosphate  (cytosol)

17. NADH:(quinone-acceptor) oxidoreductase (rxn06429_c), EC 1.6.5.2
   Vitamin K + NADH + H+ <=> Reduced Vitamin K + NAD  (cytosol)
   Genes: dat:HRM2_16600

18. Monocarboxylic acid amide amidohydrolase (rxn06522_c), EC 3.5.1.4
   Monocarboxylic acid amide + H2O <=> NH3 + Carboxylic acid  (cytosol)
   Genes: lagg:B0E33_10030

19. (FeFe)-hydrogenase (rxn35454_c), EC 1.12.7.2, 1.12.99.-
   2 H+ + 2 Reducedferredoxin <=> H2 + 2 Oxidizedferredoxin  (cytosol)
   Genes: emi:Emin_1130 or atm:ANT_22050

20. rxn41598_c, EC 1.18.6.2
   40 H2O + 40 ATP + N2 + 12 Reduced-ferredoxins <=> 40 ADP + 40 Phosphate + 2 NH3 + 26 H+ + 3 H2 + 12 Oxidized-ferredoxins  (cytosol)

21. ATP:N-acetyl-D-glucosamine 1-phosphotransferase (rxn15882_c), EC 2.7.1.162
   N-Acetyl-beta-D-glucosamine + ATP <=> 2-acetamido-2-deoxy-1-O-phosphonato-alpha-D-glucopyranose + ADP + H+  (cytosol)
   Genes: metg:HT051_00430

22. Plastoquinol:oxidized-plastocyanin oxidoreductase (rxn12059_c), EC 1.10.9.1
   Plastoquinol-9 + 2 Oxidized plastocyanin <=> Plastoquinone A + 2 Reduced plastocyanin + 2 H+  (cytosol)
   Genes: dai:Desaci_0892

23. Plastoquinol:oxidized-plastocyanin oxidoreductase (rxn11995_c), EC 1.10.9.1
   Plastoquinol-1 + 2 Oxidized plastocyanin <=> Plastoquinone-1 + 2 H+ + 2 Reduced plastocyanin  (cytosol)
   Genes: dai:Desaci_0892

24. 1.3.1.10-RXN (rxn37889_c), EC 1.3.1.104, 1.3.1.39
   Acyl-[acyl-carrier protein] + NADP <=> trans-2,3-Dehydroacyl-[acyl-carrier protein] + NADPH + H+  (cytosol)
   Genes: echa:ECHHL_0720

25. 3'(2'),5'-BISPHOSPHATE-NUCLEOTIDASE-RXN (rxn32810_c), EC 3.1.3.7
   H2O + Adenosine 3-5-bisphosphate => Phosphate + AMP  (cytosol)
   Genes: dal:Dalk_2742

26. CTP:tRNA cytidylyltransferase (rxn16221_c), EC 2.7.7.72
   tRNA with a 3' cytidine + CTP <=> tRNA with a 3' CC + PPi + H+  (cytosol)
   Genes: mes:Meso_2176

27. ATP:tRNA adenylyltransferase (rxn16223_c), EC 2.7.7.72
   tRNA with a 3' CC + ATP <=> tRNA with a 3' CCA end + PPi + H+  (cytosol)
   Genes: mes:Meso_2176

28. tRNA-guanine:queuine tRNA-ribosyltransferase (rxn06485_c), EC 2.4.2.29
   Base Q + tRNA guanine <=> tRNA queuine + Guanine  (cytosol)
   Genes: ech:ECH_0445

29. Protein N6 Octanoyl Lysine Sulfur Sulfurtransferase (rxn31528_c)
   2 S + S-Adenosyl-L-methionine + Protein N6-(octanoyl)lysine <=> 5'-Deoxyadenosine + Protein N6-(lipoyl)lysine + L-Methionine + H+  (cytosol)
   Genes: ech:ECH_0490

30. CDP-Diacylglycerol pyrophostatase (n-C14:0) (rxn08200_c), EC 3.6.1.26
   CDP-1,2-ditetradecanoylglycerol + H2O <=> 1,2-ditetradecanoyl-sn-glycerol 3-phosphate + CMP + H+  (cytosol)

31. Phospholipase A1 (phosphatidate, n-C14:0) (periplasm) (rxn09124_c), EC 3.1.1.32
   H2O + 1,2-ditetradecanoyl-sn-glycerol 3-phosphate <=> H+ + Myristic acid + 2-tetradecanoyl-sn-glycerol 3-phosphate  (cytosol)

32. Lysophospholipase L2 (2-acylglycerophosphotidate, n-C14:0) (rxn08818_c), EC 3.1.1.5
   2-tetradecanoyl-sn-glycerol 3-phosphate + H2O <=> Myristic acid + 2 H+ + Glycerol-3-phosphate  (cytosol)

33. Phosphatidylglycerol synthase (n-C16:0) (rxn09111_c), EC 2.7.8.5
   CDP-1,2-dihexadecanoylglycerol + Glycerol-3-phosphate <=> Phosphatidylglycerophosphate dihexadecanoyl + CMP  (cytosol)

34. Lipid composition (lipid_rxn)
   0.005 Phosphatidylglycerophosphate ditetradecanoyl + 0.005 Phosphatidylglycerophosphate dihexadecanoyl + 0.005 Phosphatidylglycerol dioctadecanoyl + 0.005 Diglucosyl-1,2 dipalmitoylglycerol + 0.005 Diglucosyl-1,2 dimyristoylglycerol + 0.005 Monoglucosyl-1,2 dipalmitoylglycerol + 0.005 Monoglucosyl-1,2 dimyristoylglycerol => Lipid  (cytosol)

35. Lysophospholipase L1 (2-acylglycerophosphotidate, n-C18:0) (periplasm) (rxn08801_c), EC 3.1.1.5
   H2O + 1-octadecanoyl-sn-glycerol 3-phosphate <=> H+ + Glycerol-3-phosphate + ocdca  (cytosol)

36. Lysophospholipase L2 (2-acylglycerophosphotidate, n-C16:0) (rxn08820_c), EC 3.1.1.5
   2-hexadecanoyl-sn-glycerol 3-phosphate + H2O <=> 2 H+ + Glycerol-3-phosphate + Palmitate  (cytosol)

37. Phosphatidylglycerol synthase (n-C14:0) (rxn09109_c), EC 2.7.8.5
   Glycerol-3-phosphate + CDP-1,2-ditetradecanoylglycerol <=> CMP + Phosphatidylglycerophosphate ditetradecanoyl  (cytosol)

38. Phospholipase A1 (phosphatidate, n-C16:0) (periplasm) (rxn09126_c), EC 3.1.1.32
   H2O + 1,2-dihexadecanoyl-sn-glycerol 3-phosphate <=> H+ + Palmitate + 2-hexadecanoyl-sn-glycerol 3-phosphate  (cytosol)

39. Fatty acid oxidation (octadecanoate:ubiquinone) (rxn13699_c)
   ocdca + 8 H2O + ATP + 8 NAD + 9 CoA + 8 Ubiquinone-8 <=> 8 NADH + PPi + AMP + 9 Acetyl-CoA + 9 H+ + 8 Ubiquinol-8  (cytosol)

40. FA_Synth (rxn30666_c)
   H2O + 7 ATP + 14 NADPH + 8 Acetyl-CoA + 6 H+ => Palmitate + 14 NADP + 7 ADP + 7 Phosphate + 8 CoA  (cytosol)

41. Cofactor Pool (cofactor_rxn)
   0.005 Folate + 0.005 Nicotinamide + 0.005 Mn2+ + 0.005 Na+ + 0.005 Ca2+ + 0.005 K+ + 0.005 BIOT + 0.005 PAN + 0.005 Pyridoxol + 0.005 ABEE + 0.005 Riboflavin + 0.005 Thiamin + 0.005 Co2+ + 0.005 Mg + 0.005 Fe2+ + 0.005 Cl- + 0.005 Acetyl-CoA + 0.0005 CoA + 0.0005 FAD + 0.005 NAD + 0.005 NADH + 0.005 NADP + 0.005 NADPH + 0.005 ATP + 0.005 ADP + 0.5 Phosphate + 0.005 PPi + 0.005 GTP + 0.005 GDP => Cofactor Pool  (cytosol)

42. Fatty acid oxidation (tetradecanoate:ubiquinone) (rxn13697_c)
   6 H2O + ATP + 6 NAD + 7 CoA + Myristic acid + 6 Ubiquinone-8 <=> 6 Ubiquinol-8 + 6 NADH + PPi + AMP + 7 Acetyl-CoA + 7 H+  (cytosol)

43. Phospholipase A2 (phosphatidate, n-C18:0) (periplasm) (rxn09149_c), EC 3.1.1.4
   1,2-dioctadecanoyl-sn-glycerol 3-phosphate + H2O <=> 1-octadecanoyl-sn-glycerol 3-phosphate + 2 H+ + ocdca  (cytosol)

44. diacylglycerol kinase (n-C14:0) (rxn08295_c), EC 2.7.1.107
   1,2-Diacyl-sn-glycerol ditetradecanoyl + ATP <=> ADP + 1,2-ditetradecanoyl-sn-glycerol 3-phosphate  (cytosol)

45. ASPAROXO-RXN (rxn19210_c), EC 2.6.1.-
   Glyoxalate + L-Asparagine <=> Glycine + 2-Oxosuccinamate  (cytosol)

46. Lumped Isoleucine Synthesis (rxn33937_c), EC 1.1.1.86, 4.2.1.9
   2-Aceto-2-hydroxybutanoate + NADPH + H+ <=> H2O + NADP + 3MOP  (cytosol)

47. Aminotransferase (rxn11207_c)
   L-Tyrosine + 3MOP <=> L-Isoleucine + p-hydroxyphenylpyruvate  (cytosol)

48. CDP-Diacylglycerol pyrophostatase (n-C16:0) (rxn08202_c), EC 3.6.1.26
   CDP-1,2-dihexadecanoylglycerol + H2O <=> 1,2-dihexadecanoyl-sn-glycerol 3-phosphate + CMP + H+  (cytosol)

49. diacylglycerol kinase (n-C16:0) (rxn34879_c), EC 2.7.1.107
   1,2-Diacyl-sn-glycerol dihexadecanoyl + ATP <=> ADP + 1,2-dihexadecanoyl-sn-glycerol 3-phosphate  (cytosol)

50. RXN-10033 (rxn20819_c)
   5-Dehydroquinate + NH3 + H+ => 4 H2O + ABEE  (cytosol)

51. protoporphyrinogen oxidase (anaerobic) (rxn09180_c), EC 1.3.3.4
   3 Fumarate + ProtoporphyrinogenIX <=> 3 Succinate + Protoporphyrin  (cytosol)

52. protoporphyrinogen oxidase anaerobic (rxn13893_c)
   ProtoporphyrinogenIX <=> 6 H+ + Protoporphyrin  (cytosol)

53. Ctp:Pyruvate 2-O-Phosphotransferase (rxn00411_c), EC 2.7.1.40
   Pyruvate + CTP <=> Phosphoenolpyruvate + H+ + CDP  (cytosol)

54. rxn00750 (rxn00750_c)
   L-Glutamate + Dopaquinone => Pyrroloquinoline-quinone + 14 H+  (cytosol)

55. DNA replication (dna_rxn)
   dATP + 0.5 dCTP + TTP + 0.5 dGTP + 4 ATP + H2O => DNA replication + 4 ADP + 4 Phosphate + PPi  (cytosol)

56. L-aspartate oxidase (rxn13812_c)
   FAD + L-Aspartate + Glycerone-phosphate => 2 H2O + Phosphate + H+ + FADH2 + Quinolinate  (cytosol)

57. Nicotinate Nucleotide Pyrophosphate Phosphoribosyltransferase Carboxylating (rxn31437_c)
   H+ + 5 PRPP + 3 Quinolinate => 13 CO + 3 Nicotinate ribonucleotide + 6 PPi  (cytosol)
   Genes: ech:ECH_0026

58. Deoxycytidine kinase (rxn38868_c), EC 2.7.1.74
   ATP + Deoxycytidine => H+ + dCMP + dGDP  (cytosol)

59. Deoxycytidine kinase (rxn38867_c), EC 2.7.1.74
   dGTP + Deoxycytidine <=> ADP + H+ + dCMP  (cytosol)

60. Hydrogen selenide:NADP+ oxidoreductase (rxn06418_c), EC 1.8.1.2
   3 H2O + 3 NADPH + Selenide <=> 3 NADP + 10 H+ + Selenite  (cytosol)

61. Nitric Oxide,Nad(P)H:Oxygen Oxidoreductase (rxn20769_c), EC 1.14.12.17
   NADH-P-OR-NOP + 2 O2 + 2 NO <=> 2 Nitrate + NAD(P)+ + H+  (cytosol)

62. palmitoyl-UDP-glucosyltransferase (monoglucosyl) (rxn10280_c)
   UDP-glucose + 1,2-Diacyl-sn-glycerol dihexadecanoyl <=> UDP + Monoglucosyl-1,2 dipalmitoylglycerol  (cytosol)

63. palmitoyl-UDP-glucosyltransferase (diglucosyl) (rxn10271_c)
   Monoglucosyl-1,2 dipalmitoylglycerol + UDP-glucose <=> Diglucosyl-1,2 dipalmitoylglycerol + UDP  (cytosol)

64. myristoyl-UDP-glucosyltransferase (monoglucosyl) (rxn10281_c)
   UDP-glucose + 1,2-Diacyl-sn-glycerol ditetradecanoyl <=> Monoglucosyl-1,2 dimyristoylglycerol + UDP  (cytosol)

65. myristoyl-UDP-glucosyltransferase (diglucosyl) (rxn10272_c)
   UDP-glucose + Monoglucosyl-1,2 dimyristoylglycerol <=> Diglucosyl-1,2 dimyristoylglycerol + UDP  (cytosol)

66. Methylenetetrahydrofolate Reductase 1 (Mthfr1) (rxn00909_c), EC 1.5.1.20, 1.7.99.5
   5-10-Methylenetetrahydrofolate + FADH2 <=> FAD + 5-Methyltetrahydrofolate  (cytosol)

67. Methenyltetrahydrofolate cyclohydrolase (rxn34053_c), EC 3.5.4.9
   H2O + 5-Methyltetrahydrofolate => 4 H+ + 10-Formyltetrahydrofolate  (cytosol)

68. Glutamyl-tRNA Reductase (rxn34011_c), EC 1.2.1.70, 6.1.1.17
   8 ATP + 8 NADPH + 8 L-Glutamate => 8 NADP + 8 PPi + 8 AMP + 8 L-Glutamate1-semialdehyde  (cytosol)

69. Sodium Pump (rxn18910_c), EC 3.6.3.9, 7.2.2.l
   H2O [extracellular] + ATP [cytosol] + 2 K+ [extracellular] + 3 Na+ [extracellular] <=> ADP [cytosol] + Phosphate [cytosol] + H+ [cytosol] + 2 K+ [cytosol] + 3 Na+ [cytosol]

70. RNA transcription (rna_rxn)
   0.5 CTP + 0.5 UTP + 2 ATP + 0.5 GTP + H2O => RNA transcription + 2 ADP + 2 Phosphate + PPi  (cytosol)

71. D-Glucose-6-Phosphate Aldose-Ketose-Isomerase (rxn00558_c), EC 5.3.1.9
   D-glucose-6-phosphate <=> D-fructose-6-phosphate  (cytosol)

72. cardiolipin hydrolase (periplasm, n-C18:0) (rxn08224_c)
   cardiolipin tetraoctadecanoyl + H2O <=> Phosphatidylglycerol dioctadecanoyl + 1,2-dioctadecanoyl-sn-glycerol 3-phosphate  (cytosol)

73. cardiolipin synthase (periplasmic, n-C18:0) (rxn08231_c)
   2 Phosphatidylglycerol dioctadecanoyl <=> Glycerol + cardiolipin tetraoctadecanoyl  (cytosol)

Genes: noh:G5V57_01460, rhj:HZY79_12550, ech:ECH_0026, cdq:BOQ54_18705, star:G3545_22785, rpe:RPE_1761, ech:ECH_0773, pht:BLM14_10260, echj:ECHJAX_0162, ech:ECH_1003, rhj:HZY79_01585, adn:Alide_3614, ech:ECH_0029, bgp:BGL_1c33450, ech:ECH_1031, ech:ECH_0018, ech:ECH_0872, rxy:Rxyl_1354, ech:ECH_0509, ech:ECH_0992, thap:FNC98_15825, dat:HRM2_16600, echa:ECHHL_0923, ech:ECH_0220, lagg:B0E33_10030, emi:Emin_1130, atm:ANT_22050, metg:HT051_00430, dai:Desaci_0892, echa:ECHHL_0720, dal:Dalk_2742, mes:Meso_2176, ech:ECH_0445, ech:ECH_0490, phm:PSMK_10410